One subsystem of . (ModelSEED/MicrobiomeNotebooks), a genome-scale metabolic model of Clostridiales bacterium: 3 reactions and 2 genes.
The model file names no subsystems; reactions are grouped by the subsystem or pathway that their identifiers have in BiGG, VMH, KEGG or MetaCyc, so a group may be only a fragment of its pathway.

1. 5-Carboxymethyl-2-hydroxymuconate delta2,delta4-2-oxo,delta3-isomerase, EC 5.3.3.10
   5-Carboxymethyl-2-hydroxymuconate ⇌ 5-Carboxy-2-oxohept-3-enedioate  (cytosol)
   Genes: JCPJNN_21050

2. 4-fumarylacetoacetate fumarylhydrolase, EC 3.7.1.2
   H+ + Fumarate + Acetoacetate ⇌ H2O + Fumarylacetoacetate  (cytosol)
   Genes: JCPJNN_29350

3. L-tyrosine carboxy-lyase (tyramine-forming), EC 4.1.1.25, 4.1.1.28
   H+ + L-Tyrosine → Tyramine + CO2  (cytosol)

Genes: JCPJNN_21050, JCPJNN_29350

Subsystem: Tyrosine metabolism